One subsystem of filtered-Reactions.tbl (DriesClose/Validation-PaRMMoSaHN), a genome-scale metabolic model of an organism or community that the file does not name: 3 reactions and 1 gene.

reaction | equation | compartment | EC | gene rule | PMID
ATP:choline phosphotransferase | ATP + Choline → H+ + ADP + Phosphocholine | cytosol | 2.7.1.32 | EGBHEG_07590 | -
CTP:choline-phosphate cytidylyltransferase | CTP + Phosphocholine ⇌ PPi + CDPcholine | cytosol | 2.7.7.15 | EGBHEG_07590 | -
CTP:choline-phosphate cytidylyltransferase | CTP + 2-Trimethylaminoethylphosphonate ⇌ PPi + CMP-2-trimethylaminoethylphosphonate | cytosol | 2.7.7.15 | EGBHEG_07590 | -

Subsystem: type IV lipoteichoic acid biosynthesis (S. pneumoniae)